# Phosphatidylethanolamine Biosynthesis PE(20:3(5Z,8Z,11Z)/22:0) (SMP0071620, PW072636)

Organism: Mus musculus
Category: Metabolic
Propagated by homology from PW016382

## Reactions and transport
1. Ethanolamine + Adenosine triphosphate => Adenosine diphosphate + Hydrogen Ion + O-Phosphoethanolamine; catalyst: Choline kinase alpha (Chka); EC 2.7.1.82
2. Cytidine triphosphate + O-Phosphoethanolamine => CDP-Ethanolamine + Pyrophosphate; catalyst: Ethanolamine-phosphate cytidylyltransferase (Pcyt2); EC 2.7.7.14
3. CDP-Ethanolamine + DG(20:3(5Z,8Z,11Z)/22:0/0:0) => Cytidine monophosphate + PE(20:3(5Z,8Z,11Z)/22:0); catalyst: Choline/ethanolaminephosphotransferase 1 (Cept1)
4. Transport: PE(20:3(5Z,8Z,11Z)/22:0) [Endoplasmic Reticulum Membrane] => PE(20:3(5Z,8Z,11Z)/22:0) [Mitochondrial Inner Membrane]
5. L-Serine + PC(20:3(5Z,8Z,11Z)/22:0) => Choline + PS(20:3(5Z,8Z,11Z)/22:0); catalyst: Phosphatidylserine synthase 1 (Ptdss1); EC 2.7.8.-
6. Transport: PS(20:3(5Z,8Z,11Z)/22:0) [Endoplasmic Reticulum Membrane] => PS(20:3(5Z,8Z,11Z)/22:0) [Mitochondrial Inner Membrane]
7. PS(20:3(5Z,8Z,11Z)/22:0) => Carbon dioxide + PE(20:3(5Z,8Z,11Z)/22:0); catalyst: Phosphatidylserine decarboxylase proenzyme, mitochondrial (Pisd)

## Linked pathways
Phosphatidylcholine Biosynthesis via PC(20:3(5Z,8Z,11Z)/22:0)

## Proteins
Phosphatidylserine synthase 1 (Ptdss1, Q99LH2); Ethanolamine-phosphate cytidylyltransferase (Pcyt2, Q922E4); Choline kinase alpha (Chka, O54804); Choline/ethanolaminephosphotransferase 1 (Cept1, Q8BGS7); Phosphatidylserine decarboxylase proenzyme, mitochondrial (Pisd, Q8BSF4)

## Metabolites
Adenosine diphosphate; Adenosine triphosphate; CDP-Ethanolamine; Carbon dioxide; Choline; Cytidine monophosphate; Cytidine triphosphate; DG(20:3(5Z,8Z,11Z)/22:0/0:0); Ethanolamine; Hydrogen Ion; L-Serine; O-Phosphoethanolamine; PC(20:3(5Z,8Z,11Z)/22:0); PE(20:3(5Z,8Z,11Z)/22:0); PS(20:3(5Z,8Z,11Z)/22:0); Pyrophosphate

## Description
Phosphatidylethanolamines (PE) are a class of phospholipids that incorporate a phosphoric acid headgroup into a diacylglycerol backbone. They are the second most abundant phospholipid in eukaryotic cell membranes, and contrary to phosphatidylcholine, it is concentrated with phosphatidylserine in the cell membrane's inner leaflet. In the visualization, all enzymes that are dark green in colour are membrane-localized. The first pathway synthesizes phosphatidylethanolamine from ethanolamine via the Kennedy pathway. First, the cytosol-localized enzyme choline/ethanolamine kinase catalyzes the conversion of choline into phosphocholine. Second, choline-phosphate cytidylyltransferase, localized to the endoplasmic reticulum membrane, catalyzes the conversion of phosphocholine to CDP-choline. Last, choline/ethanolaminephosphotransferase catalyzes phosphatidylcholine biosynthesis from CDP-choline. It requires either magnesium or manganese ions as cofactors. Phosphatidylethanolamine is also synthesized from phosphatidylserine at the mitochondrial inner membrane by phosphatidylserine decarboxylase. Phosphatidylserine, itself, is synthesized using a base-exchange reaction with phosphatidylcholine. This reaction is catalyzed by phosphatidylserine synthase which is located in the endoplasmic reticulum membrane.